85962.8 (emmamglass/PATHGENN): Ether lipid metabolism
Organism: Helicobacter pylori 26695
3 reactions and 2 genes.
The model file names no subsystems; reactions are grouped by the subsystem or pathway that their identifiers have in BiGG, VMH, KEGG or MetaCyc, so a group may be only a fragment of its pathway.
Gene identifiers with a prefix, such as hpy:HP0499, appear to be sequence matches in KEGG and can belong to other species.

1. Plasmanylcholine 2-acylhydrolase (rxn07264_c), EC 3.1.1.4
   1-Radyl-2-acyl-sn-glycero-3-phosphocholine + H2O ⇌ 1-Alkyl-sn-glycero-3-phosphocholine + Carboxylic acid + H+  (cytosol)
   Genes: hpy:HP0499

2. Plasmenylethanolamine 2-acylhydrolase (rxn07256_c), EC 3.1.1.4
   Plasmenylethanolamine + H2O ⇌ 1-Alkenylglycerophosphoethanolamine + Carboxylic acid + H+  (cytosol)
   Genes: hpy:HP0499

3. R07385 (rxn33140_c), EC 3.1.4.4
   H2O + Plasmenylethanolamine ⇌ Aminoethanol + 2-Acyl-1-(1-alkenyl)-sn-glycero-3-phosphate + H+  (cytosol)
   Genes: hmr:Hipma_0927

Genes: hpy:HP0499, hmr:Hipma_0927